One subsystem of Serinicoccus-marinus (paromita98/RECONSTRUCTION-OF-GENOME-SCALE-METABOLIC-MODEL), a genome-scale metabolic model of Serinicoccus marinus: 3 reactions and 1 gene.

reaction | equation | compartment | EC | gene rule | PMID
N-[(R)-4'-Phosphopantothenoyl]-L-cysteine carboxy-lyase | H+ + (R)-4'-Phosphopantothenoyl-L-cysteine → CO2 + Phosphopantetheine | cytosol | 4.1.1.36 | NZ_CP043808_1_1844045_1842894 | -
ATP:pantetheine-4'-phosphate adenylyltransferase | ATP + Phosphopantetheine ⇌ PPi + Dephospho-CoA | cytosol | 2.7.7.3 | - | -
ATP:dephospho-CoA 3'-phosphotransferase | ATP + Dephospho-CoA → H+ + ADP + CoA | cytosol | 2.7.1.24 | - | -

Subsystem: coenzyme A biosynthesis II (eukaryotic)